AGORA2 Staphylococcus epidermidis NIHLM095: Terpenoid backbone biosynthesis
Organism: Staphylococcus epidermidis NIHLM095
10 reactions and 10 genes.

reaction | equation | compartment | EC | gene rule | PMID
GGTT: geranylgeranyltranstransferase | 2-trans,6-trans,10-trans-geranylgeranyl diphosphate(3-) + Isopentenyl diphosphate => all-trans-Pentaprenyl diphosphate + Diphosphate | cytosol | 2.5.1.81 | HMPREF9995_RS04095 or HMPREF9995_RS04085 | -
PPTT: trans-pentaprenyltranstransferase | Isopentenyl diphosphate + all-trans-Pentaprenyl diphosphate => all-trans-Hexaprenyl diphosphate + Diphosphate | cytosol | 2.5.1.90 | HMPREF9995_RS04095 or HMPREF9995_RS04085 | -
HEXTT: trans-hexaprenyltranstransferase | all-trans-Hexaprenyl diphosphate + Isopentenyl diphosphate => all-trans-Heptaprenyl diphosphate + Diphosphate | cytosol | 2.5.1.30 | HMPREF9995_RS04095 and HMPREF9995_RS04085 | -
HETT: all-trans-Heptaprenyltransferase | all-trans-Heptaprenyl diphosphate + Isopentenyl diphosphate => all-trans-Octaprenyl diphosphate + Diphosphate | cytosol | 2.5.1.90 | - | -
LCNGDMAT: dimethylallyl-diphosphate:leachianone-G 2-dimethylallyltransferase | Dimethylallyl diphosphate + Leachianone G <=> Diphosphate + Sophoraflavanone G | cytosol | - | HMPREF9995_RS05140 | -
MEPCT: 2-C-methyl-D-erythritol 4-phosphate cytidylyltransferase | 2-C-methyl-D-erythritol 4-phosphate + CTP + H+ => 4-(cytidine 5-diphospho)-2-C-methyl-D-erythritol + Diphosphate | cytosol | 2.7.7.60 | HMPREF9995_RS10355 or WP_002467917.1 | -
CDPMEK: 4-(cytidine 5-diphospho)-2-C-methyl-D-erythritol kinase | 4-(cytidine 5-diphospho)-2-C-methyl-D-erythritol + ATP => 2-phospho-4-(cytidine 5-diphospho)-2-C-methyl-D-erythritol + ADP + H+ | cytosol | 2.7.1.148 | HMPREF9995_RS11415 | -
NGNDMAT: dimethylallyl-diphosphate:naringenin 8-dimethylallyltransferase | Dimethylallyl diphosphate + Naringenin <=> Flavaprenin + Diphosphate | cytosol | - | HMPREF9995_RS01440 or WP_002474052.1 | -
PCYSOR: S-prenyl-L-cysteine:oxygen oxidoreductase | H2O + O2 + Prenyl-L-cysteine => L-cysteine + Hydrogen peroxide + Prenal | cytosol | - | WP_002493613.1 or WP_002473735.1 | -
PREN: prenyl transferase | Farnesyl diphosphate + 4 Isopentenyl diphosphate => all-trans-Heptaprenyl diphosphate + 4 Diphosphate | cytosol | 2.5.1.30 | - | -